E_limosum (behzadk/ParaGEM), a genome-scale metabolic model of an organism or community that the file does not name: subsystems with one or two reactions
The model file names no subsystems; reactions are grouped by the subsystem or pathway that their identifiers have in BiGG, VMH, KEGG or MetaCyc, so a group may be only a fragment of its pathway.

- Succinyl-CoA + 3-Oxoadipate => 3-Oxoadipyl-CoA + Succinate in the cytosol. 3-oxoadipate CoA-transferase (EC 2.8.3.6), no gene assigned.
Subsystem: Aromatic Compounds Degradation, B Ketoadipate pathway

- CoA + 3-Oxoadipyl-CoA => Acetyl-CoA + Succinyl-CoA in the cytosol. 3-oxoadipyl-CoA thiolase (EC 2.3.1.174), encoded by DSM20543_03806.
Subsystem: Benzoate degradation

- 4-Aminobutanal + H2O + NADP+ => 4-Aminobutanoate + 2 H+ + NADPH in the cytosol. 4-Aminobutyraldehyde:NAD+ oxidoreductase (EC 1.2.1.3), no gene assigned.
Subsystem: Urea cycle and metabolism of amino groups

- (S)-2-Acetolactate + H+ => CO2 + R Acetoin in the cytosol. Acetolactate decarboxylase (EC 4.1.1.5), encoded by DSM20543_03255.
Subsystem: Carbohydrate Metabolism

- Acyl carrier protein + H2O => Apoprotein + H+ + Pantetheine 4'-phosphate in the cytosol. [acyl-carrier-protein] phosphodiesterase (EC 3.1.4.14), encoded by DSM20543_02902.
Subsystem: Vitamins & Cofactor Biosynthesis

- Acetyl phosphate + H2O => Acetate + H+ + Phosphate in the cytosol. Acylphosphatase (2) (EC 3.6.1.7), encoded by DSM20543_00945.
Subsystem: Pyruvate Met

- AMP + Inorganic triphosphate <=> ADP + Diphosphate in the cytosol. Adenylate kinase (Inorganic triphosphate) (EC 2.7.4.3), encoded by DSM20543_02004.
- ATP + Ammonium + UTP => ADP + CTP + 2 H+ + Phosphate in the cytosol. CTP synthase  NH3 (EC 6.3.4.2), encoded by DSM20543_03999.
Subsystem: Nucleotide Metabolism

- DAMP + DATP <=> 2 DADP in the cytosol. Adenylate kinase (d form), encoded by DSM20543_02004.
Subsystem: Nucleotides

- Adenosine + GTP => AMP + GDP + H+ in the cytosol. Adenosine kinase, no gene assigned.
Subsystem: Purine synthesis

- 5-amino-1-(5-phospho-D-ribosyl)imidazole + 2 H+ => 4-Amino-5-hydroxymethyl-2-methylpyrimidine + Glycolaldehyde + Phosphate in the cytosol. 4 amino 5 hydroxymethyl 2 methylpyrimidine synthetase, encoded by DSM20543_00457 or DSM20543_03612.
Subsystem: Thiamine metabolism

- 5-amino-1-(5-phospho-D-ribosyl)imidazole + H2O => 4-Amino-5-hydroxymethyl-2-methylpyrimidine + Glycolaldehyde + 0.5 O2 + Phosphate in the cytosol. 4 amino 5 hydroxymethyl 2 methylpyrimidine synthetase, no gene assigned.
Subsystem: Coenzymes and prosthetic groups

- D-Glyceraldehyde + H+ + NADPH => Glycerol + NADP+ in the cytosol. Alcohol dehydrogenase  glycerol  NADP (EC 1.1.1.72), encoded by DSM20543_00636 or DSM20543_02576.
- ATP + Dihydroxyacetone => ADP + Dihydroxyacetone phosphate + H+ in the cytosol. Dihydroxyacetone kinase (EC 2.7.1.29), encoded by DSM20543_01132 or DSM20543_03160.
Subsystem: Glycerolipid metabolism

- H+ + NADH + Propanal <=> NAD+ + 1-Propanol in the cytosol. Alcohol dehydrogenase Propanal (EC 1.1.1.202), encoded by DSM20543_02634.
- CoA + NAD+ + Propanal <=> H+ + NADH + Propanoyl-CoA in the cytosol. Methylmalonate-semialdehyde dehydrogenase (propanol) (EC 1.2.1.87), encoded by DSM20543_04026.
Subsystem: 1 2 Propanediol Catabolism

- H2O + NAD+ + Indole 3 acetaldehyde => 2 H+ + NADH + Indole 3 acetate in the cytosol. Aldehyde dehydrogenase (indole-3-acetaldehyde, NAD) (EC 1.2.1.3), no gene assigned.
- 2-Oxoglutarate + L-Tryptophan <=> L-Glutamate + Indolepyruvate in the cytosol. Tryptophan transaminase (EC 2.6.1.27), encoded by DSM20543_00944 or DSM20543_01808 or DSM20543_02304.
Subsystem: Tryptophan metabolism

- ATP [cytosol] + H2O [cytosol] + L-Arginine [extracellular space] => ADP [cytosol] + L-Arginine [cytosol] + H+ [cytosol] + Phosphate [cytosol]. L-arginine transport via ABC system (EC 3.6.3.21), encoded by DSM20543_02494 and DSM20543_02495 and DSM20543_02496.
- ATP [cytosol] + H2O [cytosol] + L-Threonine [extracellular space] => ADP [cytosol] + H+ [cytosol] + Phosphate [cytosol] + L-Threonine [cytosol]. L-threonine transport via ABC system, encoded by DSM20543_03377 and DSM20543_03378 and DSM20543_03379 and DSM20543_03380 and DSM20543_03381.
Subsystem: ATP-driven transport

- Ornithine [cytosol] + L-Arginine [extracellular space] <=> L-Arginine [cytosol] + Ornithine [extracellular space]. Arginine/ornithine antiporter, no gene assigned.
Subsystem: ARG transport

- Betaine aldehyde + H2O + NAD+ => Glycine betaine + 2 H+ + NADH in the cytosol. Betaine-aldehyde dehydrogenase (EC 1.2.1.8), no gene assigned.
Subsystem: Glycine, serine and threonine metabolism

- Choline + NAD+ => Betaine aldehyde + H+ + NADH in the cytosol. Choline dehydrogenase (EC 1.1.1.1), encoded by DSM20543_01620.
Subsystem: Other Amino Acid Metabolism

- ATP + Deoxyadenosine => ADP + DAMP + H+ in the cytosol. Deoxyadenosine kinase (EC 2.7.1.76), no gene assigned.
Subsystem: Purine metabolism

- DCMP + H+ + H2O <=> DUMP + Ammonium in the cytosol. DCMP deaminase (EC 3.5.4.12), encoded by DSM20543_02892.
- CTP + H+ + H2O => Ammonium + UTP in the cytosol. DCTP deaminase (EC 3.5.4.13), encoded by DSM20543_04123.
Subsystem: Pyrimidine metabolism

- Dihydroneopterin => Glycolaldehyde + 2 Amino 4 hydroxy 6 hydroxymethyl 7 8 dihydropteridine in the cytosol. Dihydroneopterin aldolase, encoded by DSM20543_03596.
- 4-Aminobenzoate + 2 Amino 4 hydroxy 6 hydroxymethyl 7 8 dihydropteridine => Dihydropteroate + H2O in the cytosol. Dihydropteroate synthase, encoded by DSM20543_03597.
Subsystem: Folate biosynthesis

- GTP + 3 H2O => Formate + 2 H+ + Diphosphate + 2 5 Diamino 6 hydroxy 4 5 phosphoribosylamino pyrimidine in the cytosol. GTP cyclohydrolase II, encoded by DSM20543_00040.
- H+ + H2O + 2 5 Diamino 6 hydroxy 4 5 phosphoribosylamino pyrimidine => 5-Amino-6-(5'-phosphoribosylamino)uracil + Ammonium in the cytosol. Diaminohydroxyphosphoribosylaminopyrimidine deaminase, encoded by DSM20543_00038.
Subsystem: Riboflavin metabolism

- Farnesyl diphosphate + 7 Isopentenyl diphosphate => 7 Diphosphate + All trans Decaprenyl diphosphate in the cytosol. Decaprenyl synthase (EC 2.5.1.91), encoded by DSM20543_01651.
- Isopentenyl diphosphate + All trans Decaprenyl diphosphate => Diphosphate + Undecaprenyl diphosphate in the cytosol. Undecaprenyl-diphosphate synthase, encoded by DSM20543_01651.
Subsystem: Polyprenyl Metabolism

- ATP + 9 CoA + 8 FAD + 8 H2O + 8 NAD+ + Octadecanoate (n-C18:0) => 9 Acetyl-CoA + AMP + 8 FADH2 + 8 H+ + 8 NADH + Diphosphate in the cytosol. Fatty acid oxidation (octadecanoate), no gene assigned.
Subsystem: Fatty Acid Metabolism

- D-Fructose 1-phosphate <=> Dihydroxyacetone phosphate + D-Glyceraldehyde in the cytosol. D Fructose 1 phosphate D glyceraldehyde 3 phosphate lyase (EC 4.1.2.13), encoded by DSM20543_00563 or DSM20543_02397 or DSM20543_02888.
- NAD+ + D-Sorbitol => D-Fructose + H+ + NADH in the cytosol. D sorbitol dehydrogenase  D fructose producing (EC 1.1.1.15), encoded by DSM20543_00994 or DSM20543_01002.
Subsystem: Fructose and mannose metabolism

- O2 + Taurine + Flavin mononucleotide reduced => FMN + H+ + H2O + Sulfite + Aminoacetaldehyde in the cytosol. FMN dependent monooxygenase  taurine, no gene assigned.
Subsystem: Phosphate and sulfur

- FMN + H+ + NADPH => NADP+ + Flavin mononucleotide reduced in the cytosol. FMN reductase  NADPH dependent, encoded by DSM20543_02952.
Subsystem: Membrane bioenergetics

- CTP + Glycerol 3-phosphate + H+ => Diphosphate + CDPglycerol in the cytosol. Glycerol-3-phosphate cytidylyltransferase (EC 2.7.7.39), no gene assigned.
Subsystem: Teichoic acid biosynthesis

- FAD [cytosol] + D-Gluconate [periplasm] <=> FADH2 [cytosol] + 2-Dehydro-D-gluconate [periplasm]. GADktpp (EC 1.1.99.3), no gene assigned.
Subsystem: Glycolysis

- D-Glucarate [extracellular space] + H+ [extracellular space] <=> D-Glucarate [cytosol] + H+ [cytosol]. D-glucarate transport via proton symport, reversible, encoded by DSM20543_02808.
- 4-Aminobutanoate [cytosol] + L-Glutamate [extracellular space] <=> L-Glutamate [cytosol] + 4-Aminobutanoate [extracellular space]. 4-aminobutyrate/glutamate antiport, encoded by DSM20543_00771.
Subsystem: Putative Transporters

- 3 H2O + Beta-1,3/1,4-glucan (Barley, n=4, Glc beta1->3,4 Glc) => 4 D-Glucose in the cytosol. Glucan hydrolysis by beta-1,4- and beta-1,3 glucosidase, encoded by DSM20543_00252.
- 5 H2O + Beta-1,3/1,4-glucan (Barley, n=6, Glc beta1->3,4 Glc) => 6 D-Glucose in the cytosol. Glucan hydrolysis by beta-1,4- and beta-1,3 glucosidase, encoded by DSM20543_00252.
Subsystem: Glucan Metabolism

- Glycolate + O2 => Glyoxylate + Hydrogen peroxide in the cytosol. Glycolate oxidase (EC 1.1.3.15), encoded by DSM20543_01220 or DSM20543_01623.
Subsystem: Glyoxylate and dicarboxylate metabolism

- 2 Reduced glutathione + Hydrogen peroxide => Oxidized glutathione + 2 H2O in the cytosol. Glutathione peridoxase (EC 1.11.1.9), encoded by DSM20543_00712.
Subsystem: Glutathione metabolism

- 2 H+ + NADH + Hydroxylamine => H2O + NAD+ + Ammonium in the cytosol. Hydroxylamine reductase (EC 1.7.99.1), encoded by DSM20543_01205.
Subsystem: Nitrite metabolism

- 2-Hydroxyhepta-2-4-dienedioate <=> 2-Oxohept-3-ene-1,7-dioate in the cytosol. 2-hydroxyhepta-2,4-diene-1,7-dioate isomerase, encoded by DSM20543_04196.
- H2O + 2-Oxohept-3-ene-1,7-dioate => 2,4-Dihydroxyhept-2-enedioate in the cytosol. 2-oxo-hept-3-ene-1,7-dioate hydratase (EC 4.2.1.-), no gene assigned.
Subsystem: Tyrosine metabolism

- L-Homoserine + NAD+ <=> L-Aspartate 4-semialdehyde + H+ + NADH in the cytosol. HSDx (EC 1.1.1.3), encoded by DSM20543_03174.
- L-Threonine => Acetaldehyde + Glycine in the cytosol. Threonine aldolase (EC 4.1.2.5), encoded by DSM20543_00167 or DSM20543_03676.
Subsystem: Glycine, serine, alanine, and threonine metabolism

- Isocitrate + NAD+ <=> 2-Oxoglutarate + CO2 + NADH in the cytosol. Isocitrate dehydrogenase (NAD) (EC 1.1.1.41), encoded by DSM20543_01691.
Subsystem: Citrate cycle (TCA cycle)

- H2O + Laminaribiose => 2 D-Glucose in the cytosol. Laminaribiase, encoded by DSM20543_00252.
Subsystem: Laminarine Metabolism

- H+ + Nicotinate + 5-Phospho-alpha-D-ribose 1-diphosphate => Nicotinate D-ribonucleotide + Diphosphate in the cytosol. NAPRTase (EC 2.4.2.11), encoded by DSM20543_04165.
Subsystem: Nicotinate and nicotinamide metabolism

- ATP + H2O => ADP + H+ + Phosphate in the cytosol. Nucleoside-triphosphatase (ATP) (EC 3.6.4.9), encoded by DSM20543_01916 or DSM20543_02539 or DSM20543_02995 or DSM20543_03366 or DSM20543_03645.
- ATP + H2O => ADP + H+ + Phosphate in the cytosol. ATP maintenance requirement (EC 3.6.1.15, 3.6.1.3, 3.6.1.5), spontaneous (no gene).
Subsystem: Biomass and maintenance functions

- 5 H+ + Nitrite + 2 Ferredoxin (reduced form 4:2) => H2O + 2 Ferredoxin (oxidized form 4:2) + Hydroxylamine in the cytosol. Nitrite Reductase (hydroxylamine forming), encoded by DSM20543_01946 and DSM20543_01947 and DSM20543_01948.
Subsystem: Nitrate Reduction Pathway

- H+ + Oxalate => CO2 + Formate in the cytosol. Oxalate decarboxylase (EC 4.1.1.2), encoded by DSM20543_03375.
Subsystem: Photorespiration/Glyoxylate Degredation

- ATP + Bicarbonate + Pyruvate => ADP + H+ + Oxaloacetate + Phosphate in the cytosol. Pyruvate carboxylase (EC 6.4.1.1), encoded by DSM20543_01488.
- NAD+ + Dihydrolipoamide => H+ + NADH + Lipoamide in the cytosol. Pyruvate dehydrogenase (dihydrolipoamide dehydrogenase) reversible (EC 1.8.1.4), encoded by DSM20543_02558 or DSM20543_02842.
Subsystem: TCA cycle

- H+ + Pyruvate + Lipoamide => CO2 + S-Acetyldihydrolipoamide in the cytosol. Pyruvate dehydrogenase (lipoamide) (EC 1.2.4.1), encoded by DSM20543_02558.
- CoA + S-Acetyldihydrolipoamide <=> Acetyl-CoA + Dihydrolipoamide in the cytosol. Pyruvate dehydrogenase (dihydrolipoamide) reversible (EC 2.3.1.12), no gene assigned.
Subsystem: Gluconeogenesis

- ATP + Diphosphate => ADP + Inorganic triphosphate in the cytosol. Polyphosphate kinase, encoded by DSM20543_01690 or DSM20543_02775.
- ATP + Phosphate => ADP + Diphosphate in the cytosol. Polyphosphate kinase, encoded by DSM20543_01690.
Subsystem: Respiration

- 2 Hydrogen peroxide + Pyridoxamine => 2 H2O + Ammonium + 0.5 O2 + Pyridoxal in the cytosol. Pyridoxal oxidase (EC 1.4.3.5), no gene assigned.
Subsystem: Pyridoxine Metabolism

- H2O + Raffinose => D-Fructose + Melibiose in the cytosol. Raffinose hydrolyzing enzyme (EC 3.2.1.26), encoded by DSM20543_00580.
Subsystem: Raffinose Metabolism

- H2O + Raffinose => D-Fructose + Melibiose in the periplasm. Raffinose hydrolase (EC 3.2.1.26), encoded by DSM20543_00580.
Subsystem: Alternate Carbon source

- ATP + D-Ribulose => ADP + H+ + D-Ribulose 5-phosphate in the cytosol. RBK Dr (EC 2.7.1.16, 2.7.1.47), encoded by DSM20543_00885 or DSM20543_02910 or DSM20543_02963.
Subsystem: Pentose and glucuronate interconversions

- H+ [extracellular space] + D-Sorbitol [extracellular space] => H+ [cytosol] + D-Sorbitol [cytosol]. D sorbitol transport in via proton symport, encoded by DSM20543_00244.
Subsystem: Secondary transporters

- Pyruvate + L-Serine <=> L-Alanine + Hydroxypyruvate in the cytosol. Serine-pyruvate aminotransferase (EC 2.6.1.51), no gene assigned.
Subsystem: Alanine, aspartate and glutamate metabolism

- ATP [cytosol] + H2O [cytosol] + Sucrose [extracellular space] => ADP [cytosol] + H+ [cytosol] + Phosphate [cytosol] + Sucrose [cytosol]. Sucrose transport in via ABC transport, no gene assigned.
Subsystem: SUC transport

- DTDP-L-rhamnose + NADP+ <=> DTDP-4-dehydro-6-deoxy-L-mannose + H+ + NADPH in the cytosol. DTDP-4-dehydrorhamnose reductase (EC 1.1.1.133), encoded by DSM20543_03739.
Subsystem: Lipopolysaccharide biosynthesis

- Hydrogen peroxide + Reduced thioredoxin => 2 H2O + Oxidized thioredoxin in the cytosol. Hydrogen peroxide reductase (thioredoxin) (EC 1.11.1.16), encoded by DSM20543_00902 and DSM20543_03484.
Subsystem: Cofactor and Prosthetic Group Metabolism

- H2O + UDP-N-acetyl-D-glucosamine => N-Acetyl-D-mannosamine + H+ + UDP in the cytosol. UDP-N-acetyl-D-glucosamine 2-epimerase (Hydrolysis) (EC 5.1.3.7), encoded by DSM20543_01862 or DSM20543_02460.
Subsystem: Aminosugar metabolism

- 2 H2O + Xylotriose <=> 3 D-Xylose in the cytosol. Exo-xylosidase, encoded by DSM20543_00252.
- H2O + Xylobiose <=> 2 D-Xylose in the cytosol. Exo-xylosidase, encoded by DSM20543_00252.
Subsystem: Xylan Metabolism